One subsystem of output_pathwaytools_ec042 (PaulineGHG/aucomana), a genome-scale metabolic model of an organism or community that the file does not name: 3 reactions and 3 genes.

- sn-glycerol 3-phosphate + CTP + H+ -> CDP-glycerol + diphosphate in the cytosol. putative glycerol-3-phosphate cytidylyltransferase, encoded by EC042_0259.
- UDP-N-acetyl-α-D-glucosamine + di-trans,octa-cis-undecaprenyl phosphate -> α-D-GlcNAc-PP-Und + UMP in the cytosol. undecaprenyl-phosphate alpha-N-acetylglucosaminyltransferase, encoded by EC042_4161.
- UDP-N-acetyl-α-D-glucosamine <-> UDP-N-acetyl-α-D-mannosamine in the cytosol. UDP-N-acetyl-D-glucosamine 2-epimerase, encoded by EC042_4163.

Subsystem: poly(ribitol phosphate) wall teichoic acid biosynthesis II (S. aureus)